# De Novo Triacylglycerol Biosynthesis TG(18:1(9Z)/20:2(11Z,14Z)/20:3(8Z,11Z,14Z)) (SMP0066508, PW067518)

Organism: Mus musculus
Category: Metabolic

## Summary
A triglyceride (TG, triacylglycerol, TAG, or triacylglyceride) is an ester derived from glycerol and three fatty acids. Triglycerides are the main constituents of body fat in humans and other animals, as well as vegetable fat. They are also present in the blood to enable the bidirectional transference of adipose fat and blood glucose from the liver, and are a major component of human skin oils (Wikipedia). De novo biosynthesis of triglycerides is also known as the phosphatidic acid pathway, and it is mainly associated with the liver and adipose tissue. All membrane-localized enzymes are coloured dark green in the image. First, dihydroxyacetone phosphate (or glycerone phosphate) from glycolysis is used by the cytosolic enzyme glycerol-3-phosphate dehydrogenase [NAD(+)] to synthesize sn-glycerol 3-phosphate. Second, the mitochondrial outer membrane enzyme glycerol-3-phosphate acyltransferase esterifies an acyl-group to the sn-1 position of sn-glycerol 3-phosphate to form 1-acyl-sn-glycerol 3-phosphate (lysophosphatidic acid or LPA). The next three steps are localized to the endoplasmic reticulum membrane. The enzyme 1-acyl-sn-glycerol-3-phosphate acyltransferase converts LPA into phosphatidic acid (1,2-diacyl-sn-glycerol 3-phosphate) by esterifying an acyl-group to the sn-2 position of the glycerol backbone. Next, magnesium-dependent phosphatidate phosphatase catalyzes the conversion of phosphatidic acid into diacylglycerol. Last, the enzyme diacylglycerol O-acyltransferase synthesizes triacylglycerol from diacylglycerol and a fatty acyl-CoA.

## Proteins
Diacylglycerol O-acyltransferase 1 (Dgat1, Q9Z2A7); Glycerol-3-phosphate acyltransferase 1, mitochondrial (Gpam, Q61586); Phosphatidate phosphatase LPIN1 (Lpin1, Q91ZP3); 1-acyl-sn-glycerol-3-phosphate acyltransferase beta (Agpat2, Q8K3K7); Glycerol-3-phosphate dehydrogenase [NAD(+)], cytoplasmic (Gpd1, P13707)

## Metabolites
Coenzyme A; DG(18:1(9Z)/20:2(11Z,14Z)/0:0); Dihomo-gamma-Linolenoyl-CoA; Dihydroxyacetone phosphate; Eicosadienoyl-CoA; Glycerol 3-phosphate; Hydrogen Ion; LPA(18:1(9Z)/0:0); NAD; NADH; Oleoyl-CoA; PA(18:1(9Z)/20:2(11Z,14Z)); Phosphate; TG(18:1(9Z)/20:2(11Z,14Z)/20:3(8Z,11Z,14Z)); Water

## Reactions
1. NADH + Dihydroxyacetone phosphate + Hydrogen Ion => NAD + Glycerol 3-phosphate; catalyst: Glycerol-3-phosphate dehydrogenase [NAD(+)], cytoplasmic (Gpd1)
2. Oleoyl-CoA + Glycerol 3-phosphate => Coenzyme A + LPA(18:1(9Z)/0:0); catalyst: Glycerol-3-phosphate acyltransferase 1, mitochondrial (Gpam)
3. Transport: LPA(18:1(9Z)/0:0) [Mitochondrial Outer Membrane] => LPA(18:1(9Z)/0:0) [Endoplasmic Reticulum Membrane]
4. LPA(18:1(9Z)/0:0) + Eicosadienoyl-CoA => Coenzyme A + PA(18:1(9Z)/20:2(11Z,14Z)); catalyst: 1-acyl-sn-glycerol-3-phosphate acyltransferase beta (Agpat2)
5. Water + PA(18:1(9Z)/20:2(11Z,14Z)) => DG(18:1(9Z)/20:2(11Z,14Z)/0:0) + Phosphate; catalyst: Phosphatidate phosphatase LPIN1 (Lpin1)
6. DG(18:1(9Z)/20:2(11Z,14Z)/0:0) + Dihomo-gamma-Linolenoyl-CoA => Coenzyme A + TG(18:1(9Z)/20:2(11Z,14Z)/20:3(8Z,11Z,14Z)); catalyst: Diacylglycerol O-acyltransferase 1 (Dgat1)

## Linked pathways
Glycolysis via Dihydroxyacetone phosphate